AGORA2 Salmonella enterica subsp enterica serovar Newport str CVM 19567: Tyrosine metabolism
Organism: Salmonella enterica subsp enterica serovar Newport str CVM 19567
23 reactions and 33 genes.

- 3,4-Dihydroxymandelaldehyde + H+ + NADH <-> 3,4-Dihydroxyphenylethyleneglycol + NAD+ in the cytosol. 3, 4-Dihydroxyphenylethyleneglycol:NAD+ Oxidoreductase (EC 1.1.1.1), encoded by WP_000152553.1 or WP_000864926.1 or SEEN567_RS32895 or SEEN567_RS33785 or SEEN567_RS25080 or WP_000645183.1.
- 3-Hydroxyphenylacetate + H+ + NADH + O2 -> (3,4-dihydroxyphenyl)acetate + H2O + NAD+ in the cytosol. 3-Hydroxyphenylacetate,NADH:oxygen oxidoreductase (3-hydroxylating) (EC 1.14.13.3), encoded by SEEN567_RS34785.
- (3,4-dihydroxyphenyl)acetate + O2 -> 5-Carboxymethyl-2-hydroxymuconate semialdehyde + H+ in the cytosol. 3,4-dihydroxyphenylacetate 2,3-dioxygenase (EC 1.13.11.15), encoded by (WP_000516976.1 or SEEN567_RS34805) or (WP_000516976.1 or SEEN567_RS34805).
- 5-Carboxymethyl-2-hydroxymuconate semialdehyde + H2O + NAD+ -> 5-Carboxymethyl-2-hydroxymuconate + 2 H+ + NADH in the cytosol. 4 carboxy 2 hydroxymuconate 6 semialdehyde dehydrogenase (EC 1.1.1.312), encoded by SEEN567_RS34800 or WP_000723524.1.
- 5-Carboxymethyl-2-hydroxymuconate <-> 5-Carboxy-2-oxohept-3-enedioate in the cytosol. 5 carboxymethyl 2 hydroxymuconate delta isomerase (EC 5.3.3.10), encoded by SEEN567_RS34810.
- 5-Carboxy-2-oxohept-3-enedioate + H+ -> 2-Hydroxyhepta-2-4-dienedioate + CO2 in the cytosol. 5 carboxy 2 oxohept 3 enedioate decarboxylation (EC 4.1.1.68), encoded by SEEN567_RS34795.
- 2-Hydroxyhepta-2-4-dienedioate <-> 2-Oxohept-3-ene-1,7-dioate in the cytosol. 2-hydroxyhepta-2,4-diene-1,7-dioate isomerase (EC 4.1.1.68), encoded by WP_000679215.1 or SEEN567_RS34795.
- 2-Oxohept-3-ene-1,7-dioate + H2O -> 2,4-Dihydroxyhept-2-enedioate in the cytosol. 2-oxo-hept-3-ene-1,7-dioate hydratase (EC 4.2.1.-), encoded by WP_000884801.1 or SEEN567_RS34815.
- 2,4-Dihydroxyhept-2-enedioate -> Pyruvate + Succinic semialdehyde in the cytosol. 2,4-dihydroxyhept-2-ene-1,7-dioic acid aldolase (EC 4.1.2.52), encoded by SEEN567_RS34820.
- Dopamine + H2O + O2 -> 3,4-Dihydroxyphenylacetaldehyde + Hydrogen peroxide + Ammonium in the cytosol. 4- (2-Aminoethyl)-1, 2-Benzenediol:Oxygen Oxidoreductase (Deaminating) (Flavin-Containing) (EC 1.4.3.21, 1.4.3.4, 1.4.9.2, 1.4.99.4), encoded by WP_001094307.1.
- 2,5-dihydroxybenzoate + O2 <-> H+ + Maleylpyruvate in the cytosol. Gentisate:oxygen 1,2-oxidoreductase (decyclizing), encoded by WP_001289853.1 or SEEN567_RS26880.
- Maleylpyruvate <-> 3-Fumarylpyruvate in the cytosol. 3-Maleylpyruvate cis-trans-isomerase, encoded by WP_000969434.1 or WP_000861341.1.
- L-Arogenate + NAD+ <-> CO2 + NADH + L-tyrosine in the cytosol. Arogenate dehydrogenase (NAD+) (EC 1.3.1.43), encoded by 796735.3.2010_10_23.peg.
- S-Adenosyl-L-methionine + NADPH + L-tyrosine <-> 5-Deoxyadenosine + H+ + Iminoglycine + L-methionine + NADP+ + p-Cresol in the cytosol. 2-iminoacetate synthase, encoded by 796735.3.4532.peg.
- 2-Oxoglutarate + L-tyrosine <-> 3-(4-hydroxyphenyl)pyruvate + L-glutamate in the cytosol. Tyrosine Transaminase (EC 2.6.1.1, 2.6.1.5, 2.6.1.57, 2.6.1.9), encoded by 796735.3.108_16.peg or 796735.3.1933_21.peg or 796735.3.2225_21.peg or 796735.3.2324_21.peg or 796735.3.854_20.peg.
- 2 3-(4-hydroxyphenyl)pyruvate + O2 -> 2 4-hydroxyphenylacetate + 2 CO2 in the cytosol. 4-Hydroxyphenylpyruvate:oxygen oxidoreductase (decarboxylating), encoded by WP_000815324.1.
- 4-hydroxyphenylacetate + H+ + NADH + O2 -> (3,4-dihydroxyphenyl)acetate + H2O + NAD+ in the cytosol. 4-hydroxyphenylacetate,nadh[c]:oxygen oxidoreductase (3-hydroxylating) (EC 1.14.13.3), encoded by SEEN567_RS34785.
- H2O + methylammonium + O2 -> formaldehyde + Hydrogen peroxide + Ammonium in the cytosol. Methylamine Oxidase (EC 1.4.3.6), encoded by WP_001094307.1.
- NAD+ + Prephenate -> 3-(4-hydroxyphenyl)pyruvate + CO2 + NADH in the cytosol. prephenate dehydrogenase (EC 1.3.1.12), encoded by 796735.3.2010_10_23.peg.
- NADP+ + Prephenate -> 3-(4-hydroxyphenyl)pyruvate + CO2 + NADPH in the cytosol. PrephenateNADP+ oxidoreductase(decarboxylating) (EC 1.3.1.13), encoded by SEEN567_RS32815.
- ATP + H+ + Protein tyrosine <-> Protein Tyrosine Phosphate + ADP in the cytosol. ATP:[protein]-L-tyrosine O-phosphotransferase (receptor-type), encoded by WP_001524655.1.
- S-Adenosyl-L-methionine + Tyramine -> N-methyltyraminium + S-Adenosyl-L-homocysteine + H+ in the cytosol. Catechol O-Methyltransferase (EC 2.1.1.6), encoded by SEEN567_RS27610.
- H2O + O2 + Tyramine -> (4-hydroxyphenyl)acetaldehyde + Hydrogen peroxide + Ammonium in the cytosol. Tyramine:Oxygen Oxidoreductase (Deaminating) (Flavin-Containing) (Cytosol) (EC 1.4.3.21, 1.4.3.4, 1.4.9.2, 1.4.99.4), encoded by WP_001094307.1.